One subsystem of EMBL GEMs Sutterella wadsworthensis HGA0223, a genome-scale metabolic model of Sutterella wadsworthensis HGA0223: 4 reactions and 4 genes.
The model file names no subsystems; reactions are grouped by the subsystem or pathway that their identifiers have in BiGG, VMH, KEGG or MetaCyc, so a group may be only a fragment of its pathway.

reaction | equation | compartment | EC | gene rule | PMID
Phosphopantothenate-cysteine ligase | D-4'-Phosphopantothenate + CTP + L-Cysteine → N-((R)-4-Phosphopantothenoyl)-L-cysteine + CDP + H+ + Phosphate | cytosol | 6.3.2.5 | WP_016473765.1 | -
Oxygen Independent coproporphyrinogen-III oxidase | 2 S-Adenosyl-L-methionine + Coproporphyrinogen III + 2 Nicotinamide adenine dinucleotide phosphate - reduced + 2 Ferredoxin (oxidized form 4:2) → 2 CO2 + 2 5'-Deoxyadenosine + 2 H+ + 2 L-Methionine + 2 Nicotinamide adenine dinucleotide phosphate + Protoporphyrinogen IX + 2 Ferredoxin (reduced form 4:2) | cytosol | - | WP_051123277.1 | -
2C-methyl-D-erythritol 2,4 cyclodiphosphate dehydratase | 2-C-methyl-D-erythritol 2,4-cyclodiphosphate + H+ + Ferredoxin (reduced form 4:2) → 1-hydroxy-2-methyl-2-(E)-butenyl 4-diphosphate + H2O + Ferredoxin (oxidized form 4:2) | cytosol | - | WP_005430543.1 | -
Protoporphyrinogen oxidase (anaerobic, menaquinone) | 3 Menaquinone 8 + Protoporphyrinogen IX → 3 Menaquinol 8 + Protoporphyrin | cytosol | - | hemG | -

Genes: WP_051123277.1, WP_005430543.1, WP_016473765.1, hemG

Subsystem: Vitamins and Cofactor Biosynthesis